SRR9274798.asm1 (Gibbons-Lab/2021_microbiome_course_data): Energy Production and Conversion
Organism: an organism or community that the file does not name
3 reactions and 1 gene.
The model file names no subsystems; reactions are grouped by the subsystem or pathway that their identifiers have in BiGG, VMH, KEGG or MetaCyc, so a group may be only a fragment of its pathway.

reaction | equation | compartment | EC | gene rule | PMID
GAPD_1: Glyceraldehyde-3-phosphate dehydrogenase | Glyceraldehyde 3-phosphate + NAD+ + Phosphate => 3-Phospho-D-glyceroyl phosphate + NADH + H+ | cytosol | - | k141_33_86 | -
MDH3_1: Malate dehydrogenase (menaquinone 7 as acceptor) | L-Malate + Menaquinone 7 => Menaquinol 7 + Oxaloacetate | cytosol | - | - | -
RBK_Dr_1: D-ribulokinase (reversible) | ATP + D-Ribulose => ADP + D-Ribulose 5-phosphate + H+ | cytosol | - | - | -